One subsystem of Lactobacillus plantarum strain 1 (Tjmoutinho/Lactobacillus), a genome-scale metabolic model of Lactiplantibacillus plantarum: 16 reactions and 20 genes.
The model file names no subsystems; reactions are grouped by the subsystem or pathway that their identifiers have in BiGG, VMH, KEGG or MetaCyc, so a group may be only a fragment of its pathway.

reaction | equation | compartment | EC | gene rule | PMID
UDPglucose 4-epimerase | UDP-glucose ⇌ UDP-galactose | cytosol | 5.1.3.2 | 1590_._271_._peg_._1182 or 1590_._271_._peg_._3110 or 1590_._271_._peg_._728 | -
UDP-D-galactopyranose furanomutase | UDP-galactose ⇌ UDP-D-galacto-1,4-furanose | cytosol | 5.4.99.9 | 1590_._271_._peg_._1204 | -
UTP:alpha-D-galactose-1-phosphate uridylyltransferase | UTP + D-Galactose 1-phosphate ⇌ PPi + UDP-galactose | cytosol | 2.7.7.10 | 1590_._271_._peg_._1727 or 1590_._271_._peg_._3109 | -
D-Galactose 6-phosphate ketol-isomerase | 6-Phospho-D-galactose ⇌ D-Tagatose 6-phosphate | cytosol | 5.3.1.26 | 1590_._271_._peg_._3169 | -
UTP:D-Tagatose 6-phosphate 1-phosphotransferase | UTP + D-Tagatose 6-phosphate ⇌ UDP + H+ + D-Tagatose 1,6-biphosphate | cytosol | 2.7.1.11 | 1590_._271_._peg_._1019 or 1590_._271_._peg_._1294 | -
CTP:D-Tagatose 6-phosphate 1-phosphotransferase | CTP + D-Tagatose 6-phosphate ⇌ H+ + CDP + D-Tagatose 1,6-biphosphate | cytosol | 2.7.1.11 | 1590_._271_._peg_._1019 or 1590_._271_._peg_._1294 | -
ATP:D-tagatose-6-phosphate 1-phosphotransferase | ATP + D-Tagatose 6-phosphate ⇌ ADP + H+ + D-Tagatose 1,6-biphosphate | cytosol | 2.7.1.11, 2.7.1.144, 2.7.1.56 | 1590_._271_._peg_._1975 or 1590_._271_._peg_._1806 or (1590_._271_._peg_._1019 or 1590_._271_._peg_._1294) or 1590_._271_._peg_._3111 | -
ITP:D-Tagatose 6-phosphate 1-phosphotransferase | ITP + D-Tagatose 6-phosphate ⇌ H+ + IDP + D-Tagatose 1,6-biphosphate | cytosol | 2.7.1.11 | 1590_._271_._peg_._1019 or 1590_._271_._peg_._1294 | -
Galactitol-1-phosphate:NAD oxidoreductase | NAD + Galactitol 1-phosphate ⇌ NADH + H+ + D-Tagatose 6-phosphate | cytosol | 1.1.1.-, 1.1.1.251 | 1590_._271_._peg_._3160 or 1590_._271_._peg_._3160 | -
a-galactosidase (stachyose) | H2O + Stachyose → Galactose + Melitose | cytosol | 3.2.1.22 | 1590_._271_._peg_._3114 | -
melibiose galactohydrolase | H2O + Melibiose ⇌ D-Glucose + Galactose | cytosol | 3.2.1.22 | 1590_._271_._peg_._3114 | -
ATP:D-galactose 1-phosphotransferase | ATP + Galactose ⇌ ADP + H+ + D-Galactose 1-phosphate | cytosol | 2.7.1.6 | 1590_._271_._peg_._3111 | -
Raffinose galactohydrolase | H2O + Melitose → Sucrose + Galactose | cytosol | 3.2.1.22 | 1590_._271_._peg_._3114 | -
sucrose glucohydrolase | H2O + Sucrose → D-Glucose + D-Fructose | cytosol | 3.2.1.10, 3.2.1.20, 3.2.1.48 | (1590_._271_._peg_._13 or 1590_._271_._peg_._227 or 1590_._271_._peg_._241 or 1590_._271_._peg_._244) or 1590_._271_._peg_._17 | -
2-dehydro-3-deoxy-D-galactonate-6-phosphate D-glyceraldehyde-3-phosphate-lyase (pyruvate-forming) | 2-Dehydro-3-deoxy-D-galactonate 6-phosphate ⇌ Pyruvate + Glyceraldehyde3-phosphate | cytosol | 4.1.2.21, 4.1.2.55 | 1590_._271_._peg_._2975 | -
rxn03838 | H2O + Manninotriose → Galactose + Melibiose | cytosol | 3.2.1.22 | 1590_._271_._peg_._3114 | -

Subsystem: Galactose metabolism